Lactobacillus pentosus strain SLC13 (Tjmoutinho/Lactobacillus): Aminobenzoate degradation
Organism: Lactiplantibacillus pentosus
3 reactions and 2 genes.
The model file names no subsystems; reactions are grouped by the subsystem or pathway that their identifiers have in BiGG, VMH, KEGG or MetaCyc, so a group may be only a fragment of its pathway.

1. Acylamide aminohydrolase (rxn03869_c), EC 3.5.1.4
   H2O + Benzamide -> NH3 + Benzoate  (cytosol)
   Genes: 1589_._15_._peg_._1319

2. rxn03721 (rxn03721_c), EC 3.1.8.1
   H2O + DNTP <-> H+ + PNP + DETP  (cytosol)
   Genes: 1589_._15_._peg_._1062

3. rxn03837 (rxn03837_c), EC 3.1.8.1
   H2O + Paraoxon <-> H+ + PNP + Diethylphosphoric acid  (cytosol)
   Genes: 1589_._15_._peg_._1062